A KEGG organism pathway
Organism: Rhizobium sp. K102 (Prokaryotes > Bacteria > Alphaproteobacteria > Rhizobium)
Genes are placed on KEGG's reference pathway by orthology. The organism may not use every step.
Only part of this genome's gene assignments is listed here.

## Reaction sequence 1 (genes listed for only part of it)
(1) D-Fructose 6-phosphate => D-Glucosamine 6-phosphate. Reaction R00768.
(2) D-Glucosamine 6-phosphate <=> alpha-D-Glucosamine 1-phosphate. Reaction R02060.
(3) alpha-D-Glucosamine 1-phosphate => N-Acetyl-alpha-D-glucosamine 1-phosphate. Acetyl-CoA + alpha-D-Glucosamine 1-phosphate <=> CoA + N-Acetyl-alpha-D-glucosamine 1-phosphate (R05332, EC 2.3.1.157). Catalysed by bifunctional UDP-N-acetylglucosamine pyrophosphorylase / glucosamine-1-phosphate N-acetyltransferase: glmU (MHI61_13050).
(4) N-Acetyl-alpha-D-glucosamine 1-phosphate => UDP-N-acetyl-alpha-D-glucosamine. UTP + N-Acetyl-alpha-D-glucosamine 1-phosphate <=> Diphosphate + UDP-N-acetyl-alpha-D-glucosamine (R00416, EC 2.7.7.23). Catalysed by bifunctional UDP-N-acetylglucosamine pyrophosphorylase / glucosamine-1-phosphate N-acetyltransferase: glmU.
(5) UDP-N-acetyl-alpha-D-glucosamine => UDP-N-acetyl-3-(1-carboxyvinyl)-D-glucosamine. Phosphoenolpyruvate + UDP-N-acetyl-alpha-D-glucosamine <=> UDP-N-acetyl-3-(1-carboxyvinyl)-D-glucosamine + Orthophosphate (R00660, EC 2.5.1.7). Catalysed by UDP-N-acetylglucosamine 1-carboxyvinyltransferase: murA (MHI61_20585).
(6) UDP-N-acetyl-3-(1-carboxyvinyl)-D-glucosamine => UDP-N-acetylmuramate. Reaction R03191 or R03192.

## Further reactions
  N-Acetylmuramate => N-Acetylmuramic acid alpha-1-phosphate. N-Acetylmuramate + ATP <=> N-Acetylmuramic acid alpha-1-phosphate + ADP (R11024, EC 2.7.1.221). Catalysed by N-acetylmuramate 1-kinase: tsaE (MHI61_23670).
  D-Glucose 1-phosphate <=> UDP-glucose. UTP + D-Glucose 1-phosphate <=> Diphosphate + UDP-glucose (R00289, EC 2.7.7.9). Catalysed by UTP--glucose-1-phosphate uridylyltransferase: galU (MHI61_26820).
  UDP-D-xylose <=> UDP-L-arabinose. UDP-L-arabinose <=> UDP-D-xylose (R01473, EC 5.1.3.5). Catalysed by UDP-arabinose 4-epimerase: galE (MHI61_23435).
  UDP-glucose <=> UDP-alpha-D-galactose (R00291, EC 5.1.3.2). Catalysed by UDP-glucose 4-epimerase: galE (MHI61_20650), galE (MHI61_24615).
  N-Acetyl-D-glucosamine 6-phosphate => D-Glucosamine 6-phosphate. N-Acetyl-D-glucosamine 6-phosphate + H2O <=> D-Glucosamine 6-phosphate + Acetate (R02059, EC 3.5.1.25). Catalysed by N-acetylglucosamine-6-phosphate deacetylase: nagA (MHI61_24345).
  N-Acetyl-D-glucosamine => N-Acetyl-alpha-D-glucosamine 1-phosphate. N-Acetyl-D-glucosamine + ATP <=> N-Acetyl-alpha-D-glucosamine 1-phosphate + ADP (R08968, EC 2.7.1.162, 2.7.1.-). Catalysed by N-acetylmuramate 1-kinase: tsaE.
  D-Glucosamine => D-Glucosamine 6-phosphate. ATP + D-Glucosamine <=> ADP + D-Glucosamine 6-phosphate (R01961, EC 2.7.1.8). Catalysed by glucosamine kinase: MHI61_08885.
  Chitobiose => N-Acetyl-D-glucosamine. Chitobiose + H2O <=> 2 N-Acetyl-D-glucosamine (R00022, EC 3.2.1.52). Catalysed by beta-N-acetylhexosaminidase: MHI61_04140.
  alpha-D-Glucose 6-phosphate <=> beta-D-Fructose 6-phosphate (R02740, EC 5.3.1.9). Catalysed by glucose-6-phosphate isomerase: pgi (MHI61_21225).
  alpha-D-Glucose 6-phosphate <=> D-Fructose 6-phosphate (R13199, EC 5.3.1.9). Catalysed by glucose-6-phosphate isomerase: pgi.
  D-Glucose 1-phosphate <=> ADP-glucose. ATP + D-Glucose 1-phosphate <=> Diphosphate + ADP-glucose (R00948, EC 2.7.7.27). Catalysed by glucose-1-phosphate adenylyltransferase: glgC (MHI61_26600).
  D-Glucose 1-phosphate <=> CDP-glucose. CTP + D-Glucose 1-phosphate <=> Diphosphate + CDP-glucose (R00956, EC 2.7.7.33). Catalysed by glucose-1-phosphate cytidylyltransferase: rfbF (MHI61_22560).

Name of this pathway: Amino sugar and nucleotide sugar metabolism - Rhizobium sp. K102
KEGG pathway rhik00520
Class: Metabolism > Glycan biosynthesis and metabolism

## Modules complete in this genome
  UDP-GlcNAc biosynthesis, prokaryotes, Fru-6P => UDP-GlcNAc (M00909)
  UDP-MurNAc biosynthesis, Fru-6P => UDP-MurNAc (M00995)
  UDP-Xyl/L-Ara biosynthesis, UDP-Glc => UDP-Xyl => UDP-L-Ala (M00997)
